Valine, leucine and isoleucine degradation in Phenylobacterium zucineum (strain HLK1)
Subsystem of Path2Models BMID000000141376, a genome-scale metabolic model of Phenylobacterium zucineum (strain HLK1). It holds 29 reactions and 53 genes.
The model assigns no subsystems; reactions are grouped by the KEGG pathway of their KEGG reaction, so a group may be only a fragment of its pathway. Arrows are two-way because the pipeline did not curate directions.

reaction | equation | compartment | EC | gene rule | PMID
MNXR3946_i: succinyl-CoA:acetoacetate CoA-transferase | acetoacetate + succinyl-CoA(5-) <=> acetoacetyl-CoA(4-) + succinate(2-) | intracellular | 2.8.3.5 | PHZ_c0319 or PHZ_c0320 | -
MNXR341_i: Acetyl-CoA:acetyl-CoA C-acetyltransferase | CoA + acetoacetyl-CoA(4-) <=> 2 acetyl-CoA(4-) | intracellular | 2.3.1.16, 2.3.1.9 | PHZ_c0431 or PHZ_c0760 or PHZ_c0793 or PHZ_c1098 or PHZ_c1574 or PHZ_c2007 or PHZ_c2363 or PHZ_c2504 or PHZ_c2525 or PHZ_c3218 or PHZ_c3245 | -
MNXR2984_i: (S)-3-hydroxy-3-methylglutaryl-CoA acetoacetate-lyase (acetyl-CoA-forming) | acetoacetate + acetyl-CoA(4-) <=> (3S)-3-hydroxy-3-methylglutaryl-CoA(5-) | intracellular | 4.1.3.4 | PHZ_c0425 | -
MNXR31881_i: (S)-3-Hydroxy-3-methylglutaryl-CoA hydro-lyase (trans-3-methylglutaconyl-CoA-forming) | H2O + 3-methylglutaconyl-CoA <=> (3S)-3-hydroxy-3-methylglutaryl-CoA(5-) | intracellular | 4.2.1.18 | PHZ_c1289 | -
MNXR35990_i: 3-Methylcrotonoyl-CoA:carbon-dioxide ligase (ADP-forming) | H(+) + ADP + phosphate + 3-methylglutaconyl-CoA <=> ATP + 3-methylbut-2-enoyl-CoA + bicarbonate | intracellular | 6.4.1.4 | PHZ_c3024 or PHZ_c3025 | -
MNXR4384_i: Propanoyl-CoA:carbon-dioxide ligase (ADP-forming) | H(+) + (S)-methylmalonyl-CoA(5-) + ADP + phosphate <=> ATP + bicarbonate + propionyl-CoA(4-) | intracellular | 6.4.1.3 | PHZ_c1274 or PHZ_c1278 | -
MNXR3609_i: (S)-Methylmalonate semialdehyde:NAD+ oxidoreductase (CoA-propanoylating) | CoA + NAD(+) + (S)-methylmalonate semialdehyde <=> NADH(2-) + CO(2) + propionyl-CoA(4-) | intracellular | 1.2.1.27 | PHZ_c0206 or PHZ_c1995 | -
MNXR60447_i: R07603 | 2 H(+) + (S)-3-methyl-2-oxovalerate + Thiamine diphosphate <=> CO(2) + 2-Methyl-1-hydroxybutyl-TPP | intracellular | 1.2.4.4 | PHZ_c1739 or PHZ_c3337 | -
MNXR60448_i: R07604 | H(+) + [Dihydrolipoyllysine-residue (2-methylpropanoyl)transferase] S-(2-methylbutanoyl)dihydrolipoyllysine + Thiamine diphosphate <=> 2-Methyl-1-hydroxybutyl-TPP + Enzyme N6-(lipoyl)lysine | intracellular | 1.2.4.4 | PHZ_c1739 or PHZ_c3337 | -
MNXR60456_i: enzyme N6-(dihydrolipoyl)lysine:NAD+ oxidoreductase | H(+) + NADH(2-) + Enzyme N6-(lipoyl)lysine <=> dihydrolipoylprotein + NAD(+) | intracellular | 1.8.1.4 | PHZ_c1739 or PHZ_c3337 or PHZ_c0160 or PHZ_c0161 or PHZ_c1696 or PHZ_c1697 or PHZ_c0073 or PHZ_c1741 or PHZ_c1743 or PHZ_c1744 or PHZ_c2125 or PHZ_c2126 | -
MNXR59455_i: (S)-2-methylbutanoyl-CoA:enzyme N6-(dihydrolipoyl)lysine S-(2-methylbutanoyl)transferase | dihydrolipoylprotein + 2-methylbutanoyl-CoA <=> CoA + [Dihydrolipoyllysine-residue (2-methylpropanoyl)transferase] S-(2-methylbutanoyl)dihydrolipoyllysine | intracellular | 2.3.1.168 | PHZ_c1739 or PHZ_c3337 | -
MNXR15507_i: (3R)-beta-leucine:NAD+ oxidoreductase(deaminating) | H2O + (3R)-beta-leucine zwitterion + NAD(+) <=> H(+) + NADH(2-) + NH4(+) + 3-oxo-4-methylpentanoate | intracellular | 1.4.1.9 | PHZ_c0894 | -
MNXR5732_i: L-leucine:NAD+ oxidoreductase (deaminating) | H(+) + NADH(2-) + NH4(+) + 4-methyl-2-oxopentanoate <=> L-leucine zwitterion + H2O + NAD(+) | intracellular | 1.4.1.9 | PHZ_c0894 or PHZ_c2017 | -
MNXR31792_i: L-Leucine:2-oxoglutarate aminotransferase | 4-methyl-2-oxopentanoate + L-glutamate <=> L-leucine zwitterion + 2-oxoglutarate | intracellular | 2.6.1.42, 2.6.1.6, 2.6.1.67 | PHZ_c2017 or PHZ_c0894 | -
MNXR32586_i: L-Valine:2-oxoglutarate aminotransferase | 3-methyl-2-oxobutanoate + L-glutamate <=> L-valine zwitterion + 2-oxoglutarate | intracellular | 2.6.1.42, 2.6.1.6 | PHZ_c2017 or PHZ_c0894 | -
MNXR31743_i: L-Isoleucine:2-oxoglutarate aminotransferase | 2-oxoglutarate + L-isoleucine zwitterion <=> (S)-3-methyl-2-oxovalerate + L-glutamate | intracellular | 2.6.1.42, 2.6.1.67 | PHZ_c2017 or PHZ_c0894 | -
MNXR5949_i: L-Isoleucine:oxygen oxidoreductase (deaminating) | H2O + L-isoleucine zwitterion + dioxygen <=> NH4(+) + hydrogen peroxide + (S)-3-methyl-2-oxovalerate | intracellular | 1.4.3.2 | PHZ_c2017 | -
MNXR14818_i: L-Valine:NAD+ oxidoreductase(deaminating) | H(+) + NADH(2-) + NH4(+) + 3-methyl-2-oxobutanoate <=> L-valine zwitterion + H2O + NAD(+) | intracellular | 1.4.1.23, 1.4.1.9 | PHZ_c0894 or PHZ_c2017 | -
MNXR15472_i: (S)-Methylmalonate semialdehyde:NAD+ oxidoreductase | H2O + NAD(+) + (S)-methylmalonate semialdehyde <=> 2 H(+) + NADH(2-) + methylmalonate(2-) | intracellular | 1.2.1.3 | PHZ_c2117 or PHZ_c2469 or PHZ_c2846 or PHZ_c3046 | -
MNXR2960_i: 3-Hydroxy-2-methylpropanoate:NAD+ oxidoreductase | 3-hydroxy-2-isobutyrate + NAD(+) <=> H(+) + NADH(2-) + (S)-methylmalonate semialdehyde | intracellular | 1.1.1.31, 1.1.1.35 | PHZ_c1678 or PHZ_c1686 | -
MNXR30457_i: L-3-amino-isobutanoate:2-oxoglutarate aminotransferase | 2-oxoglutarate + (S)-3-aminoisobutyric acid zwitterion <=> L-glutamate + (S)-methylmalonate semialdehyde | intracellular | 2.6.1.22 | PHZ_c2000 | -
MNXR5605_i: 3-Hydroxyisopentyl-CoA hydro-lyase | H2O + 3-methylbut-2-enoyl-CoA <=> 3-hydroxyisovaleryl-CoA | intracellular | 4.2.1.17 | PHZ_c1748 or PHZ_c3300 or PHZ_c3328 | -
MNXR54968_i: 3-methylbutanoyl-CoA:(acceptor) 2,3-oxidoreductase | H(+) + isovaleryl-CoA + FAD <=> H(+) + FADH2 + 3-methylbut-2-enoyl-CoA | intracellular | 1.3.8.4, 1.3.8.7, 1.3.99.10, 1.3.99.3 | PHZ_c1284 or PHZ_c2406 or PHZ_c3172 or PHZ_c3248 or PHZ_c3299 | -
MNXR1873_i: (2S,3S)-3-Hydroxy-2-methylbutanoyl-CoA hydro-liase | H2O + 2-methylbut-2-enoyl-CoA <=> (2S,3S)-3-hydroxy-2-methylbutanoyl-CoA(4-) | intracellular | 4.2.1.17 | PHZ_c1748 or PHZ_c3300 or PHZ_c3328 | -
MNXR3604_i: (R)-Methylmalonyl-CoA CoA-carbonylmutase | succinyl-CoA(5-) <=> (R)-methylmalonyl-CoA(5-) | intracellular | 5.4.99.2 | PHZ_c1095 or PHZ_c1096 | -
MNXR3601_i: Methylmalonyl-CoA epimerase | (R)-methylmalonyl-CoA(5-) <=> (S)-methylmalonyl-CoA(5-) | intracellular | 5.1.99.1 | PHZ_c1787 | -
MNXR32870_i: (S)-3-Hydroxyisobutyryl-CoA hydro-lyase | H2O + methacrylyl-CoA <=> (S)-3-hydroxyisobutyryl-CoA | intracellular | 4.2.1.17 | PHZ_c1748 or PHZ_c3300 or PHZ_c3328 | -
MNXR59384_i: 2-methylpropanoyl-CoA:(acceptor) 2,3-oxidoreductase | AH2 + methacrylyl-CoA <=> isobutyryl-CoA + an oxidized electron acceptor | intracellular | 1.3.8.1, 1.3.8.7, 1.3.99.-, 1.3.99.12 | PHZ_c3172 or PHZ_c3248 or PHZ_c3299 | -
MNXR57763_i: (S)-2-methylbutanoyl-CoA:acceptor 2,3-oxidoreductase | AH2 + 2-methylbut-2-enoyl-CoA <=> 2-methylbutanoyl-CoA + an oxidized electron acceptor | intracellular | 1.3.8.1, 1.3.8.7, 1.3.99.12, 1.3.99.2, 1.3.99.3 | PHZ_c3172 or PHZ_c3248 or PHZ_c3299 | -

Genes: PHZ_c1739, PHZ_c3337, PHZ_c0160, PHZ_c0161, PHZ_c1696, PHZ_c1697, PHZ_c0073, PHZ_c1741, PHZ_c1743, PHZ_c1744, PHZ_c2125, PHZ_c2126, PHZ_c0431, PHZ_c0760, PHZ_c0793, PHZ_c1098, PHZ_c1574, PHZ_c2007, PHZ_c2363, PHZ_c2504, PHZ_c2525, PHZ_c3218, PHZ_c3245, PHZ_c0425, PHZ_c0319, PHZ_c0320, PHZ_c0894, PHZ_c1289, PHZ_c3024, PHZ_c3025, PHZ_c1748, PHZ_c3300, PHZ_c3328, PHZ_c1284, PHZ_c2406, PHZ_c3172, PHZ_c3248, PHZ_c3299, PHZ_c2017, PHZ_c1095, PHZ_c1096, PHZ_c1787, PHZ_c1274, PHZ_c1278, PHZ_c2117, PHZ_c2469, PHZ_c2846, PHZ_c3046, PHZ_c0206, PHZ_c1995, PHZ_c2000, PHZ_c1678, PHZ_c1686